JX_bin_5_pep (JianfengLiu1/Biohydrogen_GEMs_iMeta): Histidine metabolism
Organism: an organism or community that the file does not name
8 reactions and 8 genes.
The model file names no subsystems; reactions are grouped by the subsystem or pathway that their identifiers have in BiGG, VMH, KEGG or MetaCyc, so a group may be only a fragment of its pathway.

1. Histidinol dehydrogenase, EC 1.1.1.23
   H2O + L-Histidinol + 2 NAD+ => 3 H+ + L-Histidine + 2 NADH  (cytosol)
   Genes: JX_bin_5_GM001967

2. 1-(5-phosphoribosyl)-5-[(5-phosphoribosylamino)methylideneamino)imidazole-4-carboxamide isomerase, EC 5.3.1.16
   1-(5-Phosphoribosyl)-5-[(5-phosphoribosylamino)methylideneamino]imidazole-4-carboxamide <=> 5-[(5-phospho-1-deoxyribulos-1-ylamino)methylideneamino]-1-(5-phosphoribosyl)imidazole-4-carboxamide  (cytosol)
   Genes: JX_bin_5_GM001965

3. Imidazole-glycerol-3-phosphate synthase, EC 2.4.2.-, 4.1.3.-
   L-Glutamine + 5-[(5-phospho-1-deoxyribulos-1-ylamino)methylideneamino]-1-(5-phosphoribosyl)imidazole-4-carboxamide => 5-Amino-1-(5-Phospho-D-ribosyl)imidazole-4-carboxamide + D-erythro-1-(Imidazol-4-yl)glycerol 3-phosphate + L-Glutamate + H+  (cytosol)
   Genes: JX_bin_5_GM001964

4. Imidazoleglycerol-phosphate dehydratase, EC 4.2.1.19
   D-erythro-1-(Imidazol-4-yl)glycerol 3-phosphate => H2O + 3-(Imidazol-4-yl)-2-oxopropyl phosphate  (cytosol)
   Genes: JX_bin_5_GM001966

5. Histidinol-phosphate transaminase, EC 2.6.1.9
   L-Glutamate + 3-(Imidazol-4-yl)-2-oxopropyl phosphate => 2-Oxoglutarate + L-Histidinol phosphate  (cytosol)
   Genes: JX_bin_5_GM000453

6. Phosphoribosylpyrophosphate synthetase, EC 2.7.6.1
   ATP + Alpha-D-Ribose 5-phosphate <=> AMP + H+ + 5-Phospho-alpha-D-ribose 1-diphosphate  (cytosol)
   Genes: JX_bin_5_GM001156

7. ATP phosphoribosyltransferase, EC 2.4.2.17
   ATP + 5-Phospho-alpha-D-ribose 1-diphosphate => Diphosphate + 1-(5-Phosphoribosyl)-ATP  (cytosol)
   Genes: JX_bin_5_GM000886

8. Phosphoribosyl-ATP pyrophosphatase, EC 3.6.1.31
   H2O + 1-(5-Phosphoribosyl)-ATP => H+ + Diphosphate + 1-(5-Phosphoribosyl)-AMP  (cytosol)
   Genes: JX_bin_5_GM001963